A KEGG organism pathway
Organism: Saccharolobus islandicus M.16.4 (Prokaryotes > Archaea > Thermoproteota > Saccharolobus)
Genes are placed on KEGG's reference pathway by orthology. The organism may not use every step.

Reactions:
  Succinate + Quinone => Fumarate + Hydroquinone. Quinone + Succinate <=> Hydroquinone + Fumarate (R02164, EC 1.3.5.1). Catalysed by succinate dehydrogenase flavoprotein subunit: M164_0174; succinate dehydrogenase iron-sulfur subunit: M164_0175; succinate dehydrogenase cytochrome b subunit: M164_0176; succinate dehydrogenase subunit D: M164_0177.
  Ubiquinone + NADH + H+ => Ubiquinol + NAD+. Ubiquinone + NADH + H+ + 4 H+ <=> Ubiquinol + NAD+ + 4 H+ (R11945, EC 7.1.1.2). Catalysed by NADH-quinone oxidoreductase subunit A: M164_1827; NADH-quinone oxidoreductase subunit B: M164_1469; NADH-quinone oxidoreductase subunit C: M164_1826; NADH-quinone oxidoreductase subunit D: M164_1825; NADH-quinone oxidoreductase subunit H: M164_1824; NADH-quinone oxidoreductase subunit I: M164_1823; NADH-quinone oxidoreductase subunit J: M164_1822; NADH-quinone oxidoreductase subunit K: M164_1821; NADH-quinone oxidoreductase subunit N: M164_1819; NADH-quinone oxidoreductase subunit L/M: M164_1820.

Other genes on the map:
  M164_2220: FAD-dependent pyridine nucleotide-disulphideoxido reductase [K03885; EC 1.6.5.9]
  M164_1477: protoheme IX farnesyltransferase [K02257; EC 2.5.1.141]
  M164_2389: cytochrome c oxidase subunit II [K02826; EC 7.1.1.5]
  M164_2643: quinol oxidase (SoxABC), cytochrome b subunit, C-terminal part (SoxC) [K24007]
  M164_2642: Cytochrome b/b6 domain [K24008]
  M164_2641: cytochrome c oxidase subunit I [K24009; EC 7.1.1.4]
  M164_2640: cytochrome c oxidase subunit II [K24010; EC 7.1.1.4]
  M164_2385: Cytochrome-c oxidase [K24011; EC 7.1.1.4]
  M164_1563: ATP synthase, A subunit [K02117; EC 7.1.2.2, 7.2.2.1]
  M164_1562: ATP synthase, B subunit [K02118]
  M164_1561: V-type ATPase, D subunit [K02120]
  M164_1564: H+transporting two-sector ATPase E subunit [K02121]
  M164_1565: Vacuolar H+transporting two-sector ATPase Fsubunit [K02122]
  M164_1566: V-type ATPase 116 kDa subunit [K02123]
  M164_1559: H+transporting two-sector ATPase C subunit [K02124]
  M164_0826: plasma-membrane proton-efflux P-type ATPase [K01535; EC 7.1.2.1]
  M164_0202: Inorganic diphosphatase [K01507; EC 3.6.1.1]

The pathway described above: Oxidative phosphorylation - Saccharolobus islandicus M.16.4
KEGG pathway sid00190
Class: Metabolism > Energy metabolism

Modules complete in this genome:
  Succinate dehydrogenase, prokaryotes (M00149)
